One subsystem of EMBL GEMs Clostridium cochlearium NLAE zl C224, a genome-scale metabolic model of Clostridium cochlearium NLAE zl C224: 13 reactions and 13 genes.
The model file names no subsystems; reactions are grouped by the subsystem or pathway that their identifiers have in BiGG, VMH, KEGG or MetaCyc, so a group may be only a fragment of its pathway.

1. 3-deoxy-D-arabino-heptulosonate 7-phosphate synthetase, EC 2.5.1.54
   D-Erythrose 4-phosphate + H2O + Phosphoenolpyruvate -> 2-Dehydro-3-deoxy-D-arabino-heptonate 7-phosphate + Phosphate  (cytosol)
   Genes: aroF [WP_089864894_1]

2. 3-dehydroquinate synthase, EC 4.2.3.4
   2-Dehydro-3-deoxy-D-arabino-heptonate 7-phosphate -> 3-Dehydroquinate + Phosphate  (cytosol)
   Genes: aroB [WP_089864888_1] or CKV72_RS06590 [WP_089864953_1]

3. 3-dehydroquinate dehydratase, irreversible, EC 4.2.1.10
   3-Dehydroquinate -> 3-Dehydroshikimate + H2O  (cytosol)
   Genes: WP_089864956.1

4. Shikimate dehydrogenase, EC 1.1.1.282
   3-Dehydroshikimate + H+ + NADPH <-> NADP+ + Shikimate  (cytosol)
   Genes: aroE [WP_089862901_1]

5. Shikimate kinase, EC 2.7.1.71
   ATP + Shikimate -> ADP + H+ + Shikimate 5-phosphate  (cytosol)
   Genes: CKV72_RS06590 [WP_089864953_1]

6. 3-phosphoshikimate 1-carboxyvinyltransferase, EC 2.5.1.19
   Phosphoenolpyruvate + Shikimate 5-phosphate <-> 5-O-(1-Carboxyvinyl)-3-phosphoshikimate + Phosphate  (cytosol)
   Genes: WP_089867224.1

7. Chorismate synthase, EC 4.2.3.5
   5-O-(1-Carboxyvinyl)-3-phosphoshikimate -> Chorismate + Phosphate  (cytosol)
   Genes: WP_089863777.1

8. Chorismate mutase, EC 5.4.99.5
   Chorismate -> Prephenate  (cytosol)
   Genes: aroH [WP_089864324_1] or WP_089864610.1 or aroF [WP_089864894_1]

9. Prephenate dehydrogenase, EC 1.3.1.12
   NAD+ + Prephenate -> 3-(4-Hydroxyphenyl)pyruvate + CO2 + NADH  (cytosol)

10. Tyrosine transaminase, EC 2.6.1.1, 2.6.1.5, 2.6.1.57
   2-Oxoglutarate + L-Tyrosine <-> 3-(4-Hydroxyphenyl)pyruvate + L-Glutamate  (cytosol)
   Genes: pdxR [WP_089863235_1] or WP_089864269.1 or WP_089865456.1

11. Phenylalanine transaminase, EC 2.6.1.9
   2-Oxoglutarate + L-Phenylalanine <-> L-Glutamate + Phenylpyruvate  (cytosol)
   Genes: pdxR [WP_089863235_1] or WP_089864269.1 or WP_089865456.1

12. Prephenate dehydratase, EC 4.2.1.91
   H+ + Prephenate -> CO2 + H2O + Phenylpyruvate  (cytosol)

13. Tryptophanase (L-tryptophan), EC 4.1.99.1
   H2O + L-Tryptophan <-> Indole + Ammonium + Pyruvate  (cytosol)
   Genes: WP_089868204.1

Subsystem: Tyrosine, Tryptophan, and Phenylalanine Metabolism